One subsystem of 1262930.0 (lanl/friendlyNets), a genome-scale metabolic model of Prevotella sp. CAG:5226: 7 reactions and 6 genes.
The model file names no subsystems; reactions are grouped by the subsystem or pathway that their identifiers have in BiGG, VMH, KEGG or MetaCyc, so a group may be only a fragment of its pathway.

reaction | equation | compartment | EC | gene rule | PMID
D-Fructose 1-phosphate D-glyceraldehyde-3-phosphate-lyase | D-fructose-1-phosphate <-> D-Glyceraldehyde + Glycerone-phosphate | cytosol | 4.1.2.13 | CDA44363.1 | -
GDP-L-fucose:NADP+ 4-oxidoreductase (3,5-epimerizing) | GDP-L-fucose + NADP <-> NADPH + H+ + GDP-4-dehydro-D-rhamnose | cytosol | 1.1.1.271 | CDA46131.1 | -
D-Mannose 6-phosphate 1,6-phosphomutase | D-mannose-6-phosphate <-> D-Mannose1-phosphate | cytosol | 5.4.2.8 | CDA46084.1 | -
GTP:alpha-D-mannose-1-phosphate guanylyltransferase | D-Mannose1-phosphate + GTP -> PPi + GDP-mannose | cytosol | 2.7.7.13 | CDA44959.1 or CDA44816.1 | -
GDP-mannose 4,6-hydro-lyase (GDP-4-dehydro-6-deoxy-D-mannose-forming) | GDP-mannose -> H2O + GDP-4-dehydro-D-rhamnose | cytosol | 4.2.1.47 | CDA46132.1 | -
GDP:D-mannose-1-phosphate guanylyltransferase | GDP + D-Mannose1-phosphate -> Phosphate + GDP-mannose | cytosol | 2.7.7.22 | CDA44959.1 or CDA44816.1 | -
D-mannose-6-phosphate aldose-ketose-isomerase | D-mannose-6-phosphate -> 6-O-phosphonato-beta-D-fructofuranose | cytosol | 5.3.1.8 | - | -

Subsystem: Fructose and mannose metabolism